miCZ_H (jdtibochab/sensitivityAnalysis): Pyrimidine metabolism
Organism: an organism or community that the file does not name
75 reactions and 34 genes.

1. ATP:CDP phosphotransferase, mitochondria (ATCDm), EC 2.7.4.6
   ATP + CDP => ADP + CTP  (mitochondria)
   Genes: (maker_Scaffold_431-augustus-gene-0.25) or (maker_Scaffold_1758-augustus-gene-0.14)
   Note: Enzyme present in Chlorella related with the enzyme 2.7.1.1, enzyme studied in Chlorella protothecoides under stress conditions in heterotrophic-CuII

2. ATP:CMP phosphotransferase (ATCM), EC 2.7.4.14
   ATP + CMP => ADP + CDP  (cytoplasm)
   Genes: maker_Scaffold_123-augustus-gene-0.233

3. ATP:CDP phosphotransferase (ATCD), EC 2.7.4.6
   ATP + CDP => ADP + CTP  (cytoplasm)
   Genes: (maker_Scaffold_431-augustus-gene-0.25) or (maker_Scaffold_1758-augustus-gene-0.14)
   Note: Enzyme present in Chlorella related with the enzyme 2.7.1.1, enzyme studied in Chlorella protothecoides under stress conditions in heterotrophic-CuII

4. CTP phosphohydrolase (CTPH), EC 3.6.1.5
   CTP + H2O => CDP + H+ + Phosphate  (cytoplasm)
   Genes: genemark_Scaffold_651-abinit-gene-0.33

5. CDP phosphohydrolase (CDPPH), EC 3.6.1.5
   CDP + H2O => CMP + H+ + Phosphate  (cytoplasm)
   Genes: genemark_Scaffold_651-abinit-gene-0.33

6. 2'-Deoxycytidine diphosphate:oxidized-thioredoxin 2'-oxidoreductase (DCDT), EC 1.17.4.1
   CDP + Reduced thioredoxin => dCDP + H2O + Oxidized thioredoxin  (cytoplasm)
   Genes: (augustus_masked_Scaffold_13-abinit-gene-0.17 and genemark_Scaffold_704-abinit-gene-0.31 and genemark_Scaffold_24-abinit-gene-0.26) or (augustus_masked_Scaffold_13-abinit-gene-0.17 and genemark_Scaffold_704-abinit-gene-0.31 and augustus_masked_Scaffold_89-abinit-gene-1.30)

7. ATP:dCDP phosphotransferase (ATDCD), EC 2.7.4.6
   ATP + dCDP => ADP + dCTP  (cytoplasm)
   Genes: (maker_Scaffold_431-augustus-gene-0.25) or (maker_Scaffold_1758-augustus-gene-0.14)
   Note: Enzyme present in Chlorella related with the enzyme 2.7.1.1, enzyme studied in Chlorella protothecoides under stress conditions in heterotrophic-CuII

8. dCTP:cytidine 5'-phosphotransferase (DCTCP), EC 2.7.1.48
   Cytidine + dCTP => CMP + dCDP + H+  (cytoplasm)
   Genes: maker_Scaffold_2053-augustus-gene-0.13

9. dCTP:uridine 5'-phosphotransferase (DCTUP), EC 2.7.1.48
   dCTP + Uridine => dCDP + H+ + UMP  (cytoplasm)
   Genes: maker_Scaffold_2053-augustus-gene-0.13

10. UMP kinase (UMPK), EC 2.7.4.22, 2.7.4.14
   ATP + UMP => ADP + UDP  (cytoplasm)
   Genes: maker_Scaffold_123-augustus-gene-0.233

11. Uridine 5'-monophosphate phosphohydrolase (UMPP), EC 3.1.3.5
   H2O + UMP => Phosphate + Uridine  (cytoplasm)
   Genes: (maker_Scaffold_336-augustus-gene-0.62) or (maker_Scaffold_1250-snap-gene-0.72)

12. ATP:uridine 5'-phosphotransferase (AUPT), EC 2.7.1.48
   ATP + Uridine => ADP + H+ + UMP  (cytoplasm)
   Genes: maker_Scaffold_2053-augustus-gene-0.13

13. uracil phosphoribosyltransferase (UPRT), EC 2.4.2.9
   Diphosphate + UMP <=> 5-Phospho-alpha-D-ribose 1-diphosphate + Uracil  (cytoplasm)
   Note: Reaction from C. reinhardtii.

14. orotate phosphoribosyltransferase (ORPRT), EC 2.4.2.10
   Orotidine 5'-phosphate + Diphosphate <=> Orotate + 5-Phospho-alpha-D-ribose 1-diphosphate  (cytoplasm)
   Genes: genemark_Scaffold_756-abinit-gene-0.11

15. dihydroorotate oxidase (DHRO), EC 1.3.3.1
   (S)-Dihydroorotate + O2 <=> Hydrogen peroxide + Orotate  (cytoplasm)
   Genes: maker_Scaffold_1105-augustus-gene-0.51
   Note: Enzyme studied in Chlorella pyrenoidosa.

16. uridine phosphorylase (upCv), EC 2.4.2.3
   Phosphate + Uridine <=> alpha-D-Ribose 1-phosphate + Uracil  (cytoplasm)
   Genes: snap_masked_Scaffold_556-abinit-gene-0.35
   Note: No references. Subcellular localization prediction methods determined that the reaction most likely takes place in the Cytoplasm. High gene homology with C. variabilis was determined. Reaction from C. reinhardtii.

17. dATP:uridine 5'-phosphotransferase (DATUP), EC 2.7.1.48
   dATP + Uridine => dADP + H+ + UMP  (cytoplasm)
   Genes: maker_Scaffold_2053-augustus-gene-0.13

18. dGTP:uridine 5'-phosphotransferase (DGTUP), EC 2.7.1.48
   dGTP + Uridine => dGDP + H+ + UMP  (cytoplasm)
   Genes: maker_Scaffold_2053-augustus-gene-0.13

19. dTTP:uridine 5'-phosphotransferase (DTTUP), EC 2.7.1.48
   dTTP + Uridine => dTDP + H+ + UMP  (cytoplasm)
   Genes: maker_Scaffold_2053-augustus-gene-0.13

20. ATP:dTDP phosphotransferase (ATDTD), EC 2.7.4.6
   ATP + dTDP => ADP + dTTP  (cytoplasm)
   Genes: (maker_Scaffold_431-augustus-gene-0.25) or (maker_Scaffold_1758-augustus-gene-0.14)
   Note: Enzyme present in Chlorella related with the enzyme 2.7.1.1, enzyme studied in Chlorella protothecoides under stress conditions in heterotrophic-CuII

21. dTTP nucleotidohydrolase (DTNH), EC 3.6.1.5
   dTTP + H2O => dTDP + H+ + Phosphate  (cytoplasm)
   Genes: genemark_Scaffold_651-abinit-gene-0.33

22. dTDP phosphohydrolase (DTPH), EC 3.6.1.5
   dTDP + H2O => dTMP + H+ + Phosphate  (cytoplasm)
   Genes: genemark_Scaffold_651-abinit-gene-0.33

23. ATP:dTMP phosphotransferase (ATDTM), EC 2.7.4.9
   ATP + dTMP => ADP + dTDP  (cytoplasm)
   Genes: maker_Scaffold_81-snap-gene-0.140

24. Thymidylate 5'-phosphohydrolase (TPH), EC 3.1.3.5
   dTMP + H2O => Phosphate + Thymidine  (cytoplasm)
   Genes: (maker_Scaffold_336-augustus-gene-0.62) or (maker_Scaffold_1250-snap-gene-0.72)

25. ATP:thymidine 5'-phosphotransferase (TMDK1), EC 2.7.1.21
   ATP + Thymidine => ADP + dTMP + H+  (cytoplasm)
   Genes: maker_Scaffold_439-augustus-gene-0.185
   Note: Enzyme studied in Chlorella, enzyme activity increased periodically between the 8th and 18th hour after beginning  of the light period.

26. dTTP:cytidine 5'-phosphotransferase (DTTGY), EC 2.7.1.48
   Cytidine + dTTP => CMP + dTDP + H+  (cytoplasm)
   Genes: maker_Scaffold_2053-augustus-gene-0.13

27. dUTP:uridine 5'-phosphotransferase (DUTUP), EC 2.7.1.48
   dUTP + Uridine => dUDP + H+ + UMP  (cytoplasm)
   Genes: maker_Scaffold_2053-augustus-gene-0.13

28. ATP:dUDP phosphotransferase (ATDUD), EC 2.7.4.6
   ATP + dUDP => ADP + dUTP  (cytoplasm)
   Genes: (maker_Scaffold_431-augustus-gene-0.25) or (maker_Scaffold_1758-augustus-gene-0.14)
   Note: Enzyme present in Chlorella related with the enzyme 2.7.1.1, enzyme studied in Chlorella protothecoides under stress conditions in heterotrophic-CuII

29. dUTP:cytidine 5'-phosphotransferase (DUTCP), EC 2.7.1.48
   Cytidine + dUTP => CMP + dUDP + H+  (cytoplasm)
   Genes: maker_Scaffold_2053-augustus-gene-0.13

30. dUTP nucleotidohydrolase (DUTNH), EC 3.6.1.23, 3.6.1.19
   dUTP + H2O => dUMP + H+ + Diphosphate  (cytoplasm)
   Genes: genemark_Scaffold_1331-abinit-gene-0.9
   Note: Subcellular localization prediction methods determined that the reaction most likely takes place in the cytoplasm. High gene homology with C. variabilis were determined. Reaction from C. reinhardtii.

31. dTMP kinase (DTMPK), EC 2.7.4.9
   ATP + dUMP => ADP + dUDP  (cytoplasm)
   Genes: maker_Scaffold_81-snap-gene-0.140

32. 2'-Deoxyuridine 5'-monophosphate phosphohydrolase (NTD1), EC 3.1.3.5
   dUMP + H2O => Deoxyuridine + Phosphate  (cytoplasm)
   Genes: (maker_Scaffold_336-augustus-gene-0.62) or (maker_Scaffold_1250-snap-gene-0.72)

33. ATP:deoxyuridine 5'-phosphotransferase (DURIK1), EC 2.7.1.21
   ATP + Deoxyuridine => ADP + dUMP + H+  (cytoplasm)
   Genes: maker_Scaffold_439-augustus-gene-0.185
   Note: Enzyme studied in Chlorella, enzyme activity increased periodically between the 8th and 18th hour after beginning  of the light period.

34. GTP:uridine 5'-phosphotransferase (GTUP), EC 2.7.1.48
   GTP + Uridine => GDP + H+ + UMP  (cytoplasm)
   Genes: maker_Scaffold_2053-augustus-gene-0.13

35. ITP:uridine 5'-phosphotransferase (ITUP), EC 2.7.1.48
   ITP + Uridine => H+ + IDP + UMP  (cytoplasm)
   Genes: maker_Scaffold_2053-augustus-gene-0.13

36. UTP:uridine 5'-phosphotransferase (UTUP), EC 2.7.1.48
   Uridine + UTP => H+ + UDP + UMP  (cytoplasm)
   Genes: maker_Scaffold_2053-augustus-gene-0.13

37. dCTP nucleotidohydrolase (nhCv), EC 3.6.1.12, 3.6.1.65
   dCTP + H2O => dCMP + H+ + Diphosphate  (cytoplasm)
   Genes: genemark_Scaffold_1006-abinit-gene-0.10
   Note: Enzyme found in Chlorella virus

38. ATP:dCMP phosphotransferase (ATDCM), EC 2.7.4.14
   ATP + dCMP => ADP + dCDP  (cytoplasm)
   Genes: maker_Scaffold_123-augustus-gene-0.233

39. dCMP aminohydrolase (DCMAH), EC 3.5.4.12
   dCMP + H+ + H2O => dUMP + Ammonium  (cytoplasm)
   Genes: genemark_Scaffold_1020-abinit-gene-0.25
   Note: dCMP deaminase, or deoxycytidylate amino hydrolase, which has been detected and assayed in Chlorella

40. 2'-Deoxycytidine 5'-monophosphate phosphohydrolase (DCMP), EC 3.1.3.5
   dCMP + H2O => Deoxycytidine + Phosphate  (cytoplasm)
   Genes: (maker_Scaffold_336-augustus-gene-0.62) or (maker_Scaffold_1250-snap-gene-0.72)

41. Deoxycytidine aminohydrolase (DCAH), EC 3.5.4.5
   Deoxycytidine + H+ + H2O => Deoxyuridine + Ammonium  (cytoplasm)
   Genes: maker_Scaffold_1493-augustus-gene-0.32

42. deoxycytidine kinase (dkCv), EC 2.7.1.74
   ATP + Deoxycytidine <=> ADP + dCMP + H+  (cytoplasm)
   Genes: maker_Scaffold_1202-augustus-gene-0.37
   Note: Enzyme found in Chlorella virus

43. thioredoxin-disulfide reductase, cytosol (TDSR), EC 1.8.1.9
   H+ + NADPH + Oxidized thioredoxin => NADP+ + Reduced thioredoxin  (cytoplasm)
   Genes: (genemark_Scaffold_24-abinit-gene-0.26 and genemark_Scaffold_123-abinit-gene-0.59) or (maker_Scaffold_234-snap-gene-0.216) or (augustus_masked_Scaffold_89-abinit-gene-1.30 and genemark_Scaffold_123-abinit-gene-0.59)

44. 2'-Deoxycytidine 5'-triphosphate:oxydized-thioredoxin 2'-oxidoreductase (DCTT), EC 1.17.4.2
   CTP + Reduced thioredoxin => dCTP + H2O + Oxidized thioredoxin  (cytoplasm)
   Note: Putative genes encoded on the Chlorelia virus PBCV-la

45. 2'-Deoxyuridine 5'-diphosphate:oxidized-thioredoxin 2'-oxidoreductase (DUDT), EC 1.17.4.1
   Reduced thioredoxin + UDP => dUDP + H2O + Oxidized thioredoxin  (cytoplasm)
   Genes: (augustus_masked_Scaffold_13-abinit-gene-0.17 and genemark_Scaffold_704-abinit-gene-0.31 and genemark_Scaffold_24-abinit-gene-0.26) or (augustus_masked_Scaffold_13-abinit-gene-0.17 and genemark_Scaffold_704-abinit-gene-0.31 and augustus_masked_Scaffold_89-abinit-gene-1.30)

46. 2'-Deoxyuridine 5'-triphosphate:oxydized-thioredoxin 2'-oxidoreductase (DUTT), EC 1.17.4.2
   Reduced thioredoxin + UTP => dUTP + H2O + Oxidized thioredoxin  (cytoplasm)
   Note: Putative genes encoded on the Chlorelia virus PBCV-la

47. ATP:dCDP phosphotransferase, mitochondria (ATDCDm), EC 2.7.4.6
   ATP + dCDP => ADP + dCTP  (mitochondria)
   Genes: (maker_Scaffold_431-augustus-gene-0.25) or (maker_Scaffold_1758-augustus-gene-0.14)
   Note: Enzyme present in Chlorella related with the enzyme 2.7.1.1, enzyme studied in Chlorella protothecoides under stress conditions in heterotrophic-CuII

48. ATP:dTDP phosphotransferase, mitochondria (ATDTDm), EC 2.7.4.6
   ATP + dTDP => ADP + dTTP  (mitochondria)
   Genes: (maker_Scaffold_431-augustus-gene-0.25) or (maker_Scaffold_1758-augustus-gene-0.14)
   Note: Enzyme present in Chlorella related with the enzyme 2.7.1.1, enzyme studied in Chlorella protothecoides under stress conditions in heterotrophic-CuII

49. ATP:dUDP phosphotransferase, mitochondria (ATDUDm), EC 2.7.4.6
   ATP + dUDP => ADP + dUTP  (mitochondria)
   Genes: (maker_Scaffold_431-augustus-gene-0.25) or (maker_Scaffold_1758-augustus-gene-0.14)
   Note: Enzyme present in Chlorella related with the enzyme 2.7.1.1, enzyme studied in Chlorella protothecoides under stress conditions in heterotrophic-CuII

50. ATP:UDP phosphotransferase (ATUD), EC 2.7.4.6
   ATP + UDP => ADP + UTP  (cytoplasm)
   Genes: (maker_Scaffold_431-augustus-gene-0.25) or (maker_Scaffold_1758-augustus-gene-0.14)
   Note: Enzyme present in Chlorella related with the enzyme 2.7.1.1, enzyme studied in Chlorella protothecoides under stress conditions in heterotrophic-CuII

51. UTP:ammonia ligase (ADP-forming) (UTAL), EC 6.3.4.2
   ATP + Ammonium + UTP => ADP + CTP + 2 H+ + Phosphate  (cytoplasm)
   Genes: maker_Scaffold_835-augustus-gene-0.87

52. UTP:cytidine 5'-phosphotransferase (UTCY), EC 2.7.1.48
   Cytidine + UTP => CMP + H+ + UDP  (cytoplasm)
   Genes: maker_Scaffold_2053-augustus-gene-0.13

53. UTP:L-glutamine amido-ligase (ADP-forming) (UTGAL), EC 6.3.4.2
   ATP + L-Glutamine + H2O + UTP => ADP + CTP + L-Glutamate + 2 H+ + Phosphate  (cytoplasm)
   Genes: maker_Scaffold_835-augustus-gene-0.87

54. UTP phosphohydrolase (UTPH), EC 3.6.1.5
   H2O + UTP => H+ + Phosphate + UDP  (cytoplasm)
   Genes: genemark_Scaffold_651-abinit-gene-0.33

55. Uridine triphosphate pyrophosphohydrolase (UTPPH), EC 3.6.1.19
   H2O + UTP => H+ + Diphosphate + UMP  (cytoplasm)
   Note: Reaction from C. reinhardtii.

56. ATP:UDP phosphotransferase, mitochondria (ATUDm), EC 2.7.4.6
   ATP + UDP => ADP + UTP  (mitochondria)
   Genes: (maker_Scaffold_431-augustus-gene-0.25) or (maker_Scaffold_1758-augustus-gene-0.14)
   Note: Enzyme present in Chlorella related with the enzyme 2.7.1.1, enzyme studied in Chlorella protothecoides under stress conditions in heterotrophic-CuII

57. Cytidine-5'-monophosphate phosphohydrolase (CMP), EC 3.1.3.5
   CMP + H2O => Cytidine + Phosphate  (cytoplasm)
   Genes: (maker_Scaffold_336-augustus-gene-0.62) or (maker_Scaffold_1250-snap-gene-0.72)

58. ATP:cytidine 5'-phosphotransferase (ATCY), EC 2.7.1.48
   ATP + Cytidine => ADP + CMP + H+  (cytoplasm)
   Genes: maker_Scaffold_2053-augustus-gene-0.13

59. cytidine deaminase (CDDA), EC 3.5.4.5
   Cytidine + H+ + H2O => Ammonium + Uridine  (cytoplasm)
   Genes: maker_Scaffold_1493-augustus-gene-0.32

60. Cytidine ribohydrolase (CYRH), EC 3.2.2.8
   Cytidine + H2O => Cytosine + D-Ribose  (cytoplasm)
   Genes: genemark_Scaffold_851-abinit-gene-0.10

61. cytosine deaminase (CSDA), EC 3.5.4.1
   Cytosine + H+ + H2O => Ammonium + Uracil  (cytoplasm)
   Genes: (genemark_Scaffold_1485-abinit-gene-0.5) or (genemark_Scaffold_1020-abinit-gene-0.25)
   Note: dCMP deaminase, or deoxycytidylate amino hydrolase, which has been detected and assayed in Chlorella

62. dATP:cytidine 5'-phosphotransferase (DATCY), EC 2.7.1.48
   Cytidine + dATP => CMP + dADP + H+  (cytoplasm)
   Genes: maker_Scaffold_2053-augustus-gene-0.13

63. dGTP:cytidine 5'-phosphotransferase (DGTCY), EC 2.7.1.48
   Cytidine + dGTP => CMP + dGDP + H+  (cytoplasm)
   Genes: maker_Scaffold_2053-augustus-gene-0.13

64. GTP:cytidine 5'-phosphotransferase (GTCY), EC 2.7.1.48
   Cytidine + GTP => CMP + GDP + H+  (cytoplasm)
   Genes: maker_Scaffold_2053-augustus-gene-0.13

65. ITP:cytidine 5'-phosphotransferase (ITCY), EC 2.7.1.48
   Cytidine + ITP => CMP + H+ + IDP  (cytoplasm)
   Genes: maker_Scaffold_2053-augustus-gene-0.13

66. hydrogen-carbonate:L-glutamine amido-ligase (HCGAL), EC 6.3.5.5
   2 ATP + L-Glutamine + H2O + Bicarbonate => 2 ADP + Carbamoyl phosphate + L-Glutamate + 2 H+ + Phosphate  (cytoplasm)
   Genes: maker_Scaffold_556-augustus-gene-0.46 and augustus_masked_Scaffold_835-abinit-gene-0.5

67. aspartate carbamoyltransferase, cytosol (ASPCT), EC 2.1.3.2
   L-Aspartate + Carbamoyl phosphate => N-Carbamoyl-L-aspartate + Phosphate  (cytoplasm)
   Genes: genemark_Scaffold_2835-abinit-gene-0.1

68. hydrogen-carbonate:L-glutamine amido-ligase, mitochondria (HCGALm), EC 6.3.5.5
   2 ATP + L-Glutamine + H2O + Bicarbonate => 2 ADP + Carbamoyl phosphate + L-Glutamate + 2 H+ + Phosphate  (mitochondria)
   Genes: maker_Scaffold_556-augustus-gene-0.46 and augustus_masked_Scaffold_835-abinit-gene-0.5

69. aspartate carbamoyltransferase, mitochondria (ASPCTm), EC 2.1.3.2
   L-Aspartate + Carbamoyl phosphate => N-Carbamoyl-L-aspartate + Phosphate  (mitochondria)
   Genes: genemark_Scaffold_2835-abinit-gene-0.1

70. dihydroorotase (DHR), EC 3.5.2.3
   N-Carbamoyl-L-aspartate <=> (S)-Dihydroorotate + H+ + H2O  (mitochondria)
   Genes: genemark_Scaffold_335-abinit-gene-0.8

71. dihydroorotate oxidase, mitochondria (DHROm), EC 1.3.3.1
   (S)-Dihydroorotate + H+ + O2 <=> Hydrogen peroxide + Orotate  (mitochondria)
   Genes: maker_Scaffold_1105-augustus-gene-0.51

72. orotidine-5'-phosphate decarboxylase (ORPDC), EC 4.1.1.23
   H+ + Orotidine 5'-phosphate => CO2 + UMP  (cytoplasm)
   Genes: genemark_Scaffold_756-abinit-gene-0.11

73. thioredoxin-disulfide reductase, chloroplast (TDSRh), EC 1.8.1.9
   H+ + NADPH + Oxidized thioredoxin => NADP+ + Reduced thioredoxin  (chloroplast)
   Genes: (genemark_Scaffold_123-abinit-gene-0.59 and maker_Scaffold_324-augustus-gene-0.51) or (genemark_Scaffold_123-abinit-gene-0.59 and maker_Scaffold_1792-snap-gene-0.41) or (genemark_Scaffold_123-abinit-gene-0.59 and genemark_Scaffold_242-abinit-gene-0.5) or (genemark_Scaffold_123-abinit-gene-0.59 and augustus_masked_Scaffold_797-abinit-gene-0.1) or (genemark_Scaffold_123-abinit-gene-0.59) or (maker_Scaffold_234-snap-gene-0.216 and maker_Scaffold_324-augustus-gene-0.51) or (genemark_Scaffold_123-abinit-gene-0.59) or (maker_Scaffold_234-snap-gene-0.216 and maker_Scaffold_1792-snap-gene-0.41) or (maker_Scaffold_234-snap-gene-0.216 and genemark_Scaffold_242-abinit-gene-0.5) or (maker_Scaffold_234-snap-gene-0.216 and augustus_masked_Scaffold_797-abinit-gene-0.1)

74. UDP-glucose glucophosphohydrolase (UDPGP), EC 3.6.1.45
   H2O + UDP-glucose => D-Glucose 1-phosphate + 2 H+ + UMP  (cytoplasm)
   Note: Reaction from C. reinhardtii.

75. UDP phosphohydrolase (UPH), EC 3.6.1.5
   H2O + UDP => H+ + Phosphate + UMP  (cytoplasm)
   Genes: genemark_Scaffold_651-abinit-gene-0.33